Glycolysis / Gluconeogenesis in Lactobacillus helveticus
Subsystem of Lactobacillus helveticus CIRM-BIA 953 (Tjmoutinho/Lactobacillus), a genome-scale metabolic model of Lactobacillus helveticus. It holds 17 reactions and 22 genes.
The model file names no subsystems; reactions are grouped by the subsystem or pathway that their identifiers have in BiGG, VMH, KEGG or MetaCyc, so a group may be only a fragment of its pathway.

1. ATP:oxaloacetate carboxy-lyase (transphosphorylating;phosphoenolpyruvate-forming), EC 4.1.1.49
   ATP + Oxaloacetate → ADP + CO2 + Phosphoenolpyruvate  (cytosol)
   Genes: 1226335_._3_._peg_._653

2. ITP:oxaloacetate carboxy-lyase (adding ITP; phosphoenolpyruvate-forming), EC 4.1.1.32
   Oxaloacetate + ITP ⇌ CO2 + Phosphoenolpyruvate + IDP  (cytosol)
   Genes: 1226335_._3_._peg_._261

3. ATP:pyruvate 2-O-phosphotransferase, EC 2.7.1.40
   ATP + Pyruvate ⇌ ADP + Phosphoenolpyruvate + H+  (cytosol)
   Genes: 1226335_._3_._peg_._2404

4. 2-phospho-D-glycerate hydro-lyase (phosphoenolpyruvate-forming), EC 4.2.1.11
   2-Phospho-D-glycerate ⇌ H2O + Phosphoenolpyruvate  (cytosol)
   Genes: 1226335_._3_._peg_._1789 or 1226335_._3_._peg_._210

5. Salicin 6-phosphate glucohydrolase, EC 3.2.1.86
   H2O + Salicin-6P → beta-D-Glucose 6-phosphate + Saligenin  (cytosol)
   Genes: (1226335_._3_._peg_._1015 or 1226335_._3_._peg_._1600 or 1226335_._3_._peg_._1601 or 1226335_._3_._peg_._216 or 1226335_._3_._peg_._217) or (1226335_._3_._peg_._1015 or 1226335_._3_._peg_._1600 or 1226335_._3_._peg_._1601 or 1226335_._3_._peg_._216 or 1226335_._3_._peg_._217)

6. beta-D-Glucose 6-phosphate ketol-isomerase, EC 5.3.1.9
   beta-D-Glucose 6-phosphate ⇌ D-fructose-6-phosphate  (cytosol)
   Genes: 1226335_._3_._peg_._866

7. alpha-D-Glucose 6-phosphate ketol-isomerase, EC 5.1.3.15, 5.3.1.9
   D-glucose-6-phosphate ⇌ beta-D-Glucose 6-phosphate  (cytosol)
   Genes: 1226335_._3_._peg_._866

8. D-Glyceraldehyde-3-phosphate:NAD+ oxidoreductase(phosphorylating), EC 1.2.1.12, 1.2.1.59
   NAD + Phosphate + Glyceraldehyde3-phosphate ⇌ NADH + H+ + 1,3-Bisphospho-D-glycerate  (cytosol)
   Genes: 1226335_._3_._peg_._1625

9. ATP:3-phospho-D-glycerate 1-phosphotransferase, EC 2.7.2.3
   ATP + 3-Phosphoglycerate ⇌ ADP + 1,3-Bisphospho-D-glycerate  (cytosol)
   Genes: 1226335_._3_._peg_._1624

10. GTP:oxaloacetate carboxy-lyase (adding GTP;phosphoenolpyruvate-forming), EC 4.1.1.32
   Oxaloacetate + GTP → CO2 + GDP + Phosphoenolpyruvate  (cytosol)
   Genes: 1226335_._3_._peg_._261

11. (S)-Lactate:NAD+ oxidoreductase, EC 1.1.1.27
   NAD + L-Lactate ⇌ NADH + Pyruvate + H+  (cytosol)
   Genes: (1226335_._3_._peg_._1703 or 1226335_._3_._peg_._1941 or 1226335_._3_._peg_._725) or (1226335_._3_._peg_._1703 or 1226335_._3_._peg_._1941 or 1226335_._3_._peg_._725)

12. D-glyceraldehyde-3-phosphate aldose-ketose-isomerase, EC 5.3.1.1
   Glyceraldehyde3-phosphate ⇌ Glycerone-phosphate  (cytosol)
   Genes: 1226335_._3_._peg_._1623

13. Arbutin 6-phosphate glucohydrolase, EC 3.2.1.86
   H2O + Arbutin-6P → Quinol + beta-D-Glucose 6-phosphate  (cytosol)
   Genes: (1226335_._3_._peg_._1015 or 1226335_._3_._peg_._1600 or 1226335_._3_._peg_._1601 or 1226335_._3_._peg_._216 or 1226335_._3_._peg_._217) or (1226335_._3_._peg_._1015 or 1226335_._3_._peg_._1600 or 1226335_._3_._peg_._1601 or 1226335_._3_._peg_._216 or 1226335_._3_._peg_._217)

14. 2-Phospho-D-glycerate 2,3-phosphomutase, EC 5.4.2.1, 5.4.2.11, 5.4.2.12
   2-Phospho-D-glycerate ⇌ 3-Phosphoglycerate  (cytosol)
   Genes: 1226335_._3_._peg_._1386 or 1226335_._3_._peg_._416

15. Ethanol:NAD+ oxidoreductase, EC 1.1.1.1, 1.1.1.71
   NAD + Ethanol ⇌ NADH + H+ + Acetaldehyde  (cytosol)
   Genes: 1226335_._3_._peg_._664 or 1226335_._3_._peg_._664

16. alpha-D-Glucose 1-phosphate 1,6-phosphomutase, EC 5.4.2.2, 5.4.2.5
   Glucose-1-phosphate ⇌ D-glucose-6-phosphate  (cytosol)
   Genes: 1226335_._3_._peg_._1417

17. D-glucose 1-epimerase, EC 5.1.3.3
   D-Glucose ⇌ beta-D-Glucose  (cytosol)
   Genes: 1226335_._3_._peg_._2602

Genes: 1226335_._3_._peg_._653, 1226335_._3_._peg_._261, 1226335_._3_._peg_._2404, 1226335_._3_._peg_._1015, 1226335_._3_._peg_._1600, 1226335_._3_._peg_._1601, 1226335_._3_._peg_._216, 1226335_._3_._peg_._217, 1226335_._3_._peg_._1625, 1226335_._3_._peg_._866, 1226335_._3_._peg_._1703, 1226335_._3_._peg_._1941, 1226335_._3_._peg_._725, 1226335_._3_._peg_._1623, 1226335_._3_._peg_._1624, 1226335_._3_._peg_._1386, 1226335_._3_._peg_._416, 1226335_._3_._peg_._664, 1226335_._3_._peg_._1789, 1226335_._3_._peg_._210, 1226335_._3_._peg_._1417, 1226335_._3_._peg_._2602